37326.9 (emmamglass/ProbioticsAndWomensHealth): Histidine metabolism
Organism: Nocardia brasiliensis
19 reactions and 43 genes.
The model file names no subsystems; reactions are grouped by the subsystem or pathway that their identifiers have in BiGG, VMH, KEGG or MetaCyc, so a group may be only a fragment of its pathway.
The model names genes by KEGG entries, such as anc:GBB76_12580. These are probably homologs, not this organism's own genes.

- Imidazole acetaldehyde + H2O + NAD <=> 4-Imidazoleacetate + NADH + 2 H+ in the cytosol. Imidazole acetaldehyde:NAD+ oxidoreductase (EC 1.2.1.3), encoded by anc:GBB76_12580 or bme:BMEII0141 or anx:ACH33_13110 or nbr:O3I_040760 or cgd:CR3_4330 or sld:T261_0279 or nbr:O3I_005735 or nbr:O3I_020155.
- 4-Imidazolone-5-propanoate <=> Urocanate + H2O in the cytosol. 4,5-Dihydro-4-oxo-5-imidazolepropanoate hydro-lyase (EC 4.2.1.49), encoded by rsa:RSal33209_1322 or nbr:O3I_016710.
- PRPP + ATP => Phosphoribosyl-ATP + PPi + H+ in the cytosol. Phosphoribosyladenosine Triphosphate:Pyrophosphate Phosphoribosyltransferase (EC 2.4.2.17), encoded by nbr:O3I_027040.
- H2O + Phosphoribosyl-ATP => PPi + 2 H+ + Phosphoribosyl-AMP in the cytosol. Phosphoribosyl-Atp Pyrophosphatase (EC 3.6.1.31), encoded by nbr:O3I_027045.
- Phosphoribosyl-AMP + H2O <=> phosphoribosylformiminoaicar-phosphate in the cytosol. 1-(5-phospho-D-ribosyl)-AMP 1,6-hydrolase (EC 3.5.4.19), encoded by nbr:O3I_012375.
- phosphoribosylformiminoaicar-phosphate <=> phosphoribulosylformimino-AICAR-phosphate in the cytosol. 1-(5-Phosphoribosyl)-5-[(5-Phosphoribosylamino)Methylideneamino]Imidazole-4-Carboxamide Ketol-Isomerase (EC 5.3.1.16), encoded by bfm:BP422_22365.
- L-Glutamine + phosphoribulosylformimino-AICAR-phosphate => D-erythro-imidazol-glycerol-phosphate + L-Glutamate + H+ + AICAR in the cytosol. GLUTAMIDOTRANS-RXN (EC 2.4.2.-, 4.1.3.-, 4.3.2.10), encoded by nbr:O3I_012355 or nbr:O3I_012330.
- imidazole acetol-phosphate + L-Glutamate <=> L-histidinol-phosphate + 2-Oxoglutarate in the cytosol. 5-Amino-2-oxopentanoate:2-oxoglutarate aminotransferase (EC 2.6.1.9), encoded by nbr:O3I_041050 or nbr:O3I_017180 or nbr:O3I_011000 or nbr:O3I_012320 or nbr:O3I_000975.
- H2O + L-histidinol-phosphate => Phosphate + L-Histidinol in the cytosol. HISTIDPHOS-RXN (EC 3.1.3.15), encoded by dds:Ddes_1985 or nbr:O3I_034155.
- L-Histidinol + NAD <=> NADH + H+ + L-Histidinal in the cytosol. Histidinol dehydrogenase (EC 1.1.1.23), encoded by nbr:O3I_012315.
- L-Histidinal + H2O + NAD <=> NADH + 2 H+ + L-Histidine in the cytosol. Histidinal dehydrogenase (EC 1.1.1.23), encoded by nbr:O3I_012315.
- L-Histidine + 3 S-Adenosyl-L-methionine <=> Hercynine + 3 S-Adenosyl-homocysteine + 3 H+ in the cytosol. S-adenosyl-L-methionine:L-histidine Nalpha-methyltransferase (EC 2.1.1.44), encoded by scl:sce7073 or alo:CRK56189 or nbr:O3I_036990.
- L-Histidine => Urocanate + NH3 in the cytosol. L-Histidine Ammonia-Lyase (Urocanate-Forming) (EC 4.3.1.3), encoded by nbr:O3I_016705.
- 5-Formiminotetrahydrofolate + L-Glutamate <=> Tetrahydrofolate + N-Formimino-L-glutamate in the cytosol. 5-Formiminotetrahydrofolate:L-glutamate N-formiminotransferase (EC 2.1.2.5), encoded by psub:Pelsub_P2340.
- H2O + N-Formimino-L-glutamate <=> N-Formyl-L-glutamate + NH3 in the cytosol. N-Formimino-L-glutamate iminohydrolase (EC 3.5.3.13), encoded by rxy:Rxyl_0584.
- D-erythro-imidazol-glycerol-phosphate => H2O + imidazole acetol-phosphate in the cytosol. D-erythro-1-(Imidazol-4-yl)glycerol 3-phosphate hydro-lyase (EC 4.2.1.19), encoded by nbr:O3I_012325.
- H2O + 4-Imidazolone-5-propanoate => N-Formimino-L-glutamate in the cytosol. 4-imidazolone-5-propanoate amidohydrolase (EC 3.5.2.7), encoded by mfu:LILAB_29860 or nml:Namu_1423 or noy:EXE57_13580 or nbr:O3I_016725.
- 3-Methylhistamine + H2O + O2 => Methylimidazoleacetaldehyde + NH3 + H2O2 in the cytosol. N-Methylhistamine:Oxygen Oxidoreductase (Deaminating) (Copper-Containing) (EC 1.4.3.4), encoded by nbr:O3I_006945 or nbr:O3I_013435 or nbr:O3I_013440 or nbr:O3I_008150 or nbr:O3I_022645 or nbr:O3I_008465 or nbr:O3I_021140.
- H2O + NAD + Methylimidazoleacetaldehyde <=> Methylimidazoleacetate + NADH + 2 H+ in the cytosol. 3-Methylimidazole acetaldehyde:NAD+ oxidoreductase (EC 1.2.1.5), encoded by rhb:NY08_3164.